Folate Metabolism in an organism or community that the file does not name
Subsystem of P_melaninogenica (behzadk/ParaGEM), a genome-scale metabolic model of an organism or community that the file does not name. It holds 14 reactions and 14 genes.
The model file names no subsystems; reactions are grouped by the subsystem or pathway that their identifiers have in BiGG, VMH, KEGG or MetaCyc, so a group may be only a fragment of its pathway.

1. Dihydrofolate reductase
   7,8-Dihydrofolate + NADP+ ⇌ NADPH + Folate  (cytosol)
   Genes: ADK97425_1

2. Formimidoyltransferase cyclodeaminase reversible, EC 4.3.1.4
   2 H+ + 5forthf c → 5,10-Methenyltetrahydrofolate + Ammonium  (cytosol)

3. Methenyltetrahydrofolate cyclohydrolase, EC 3.5.4.9
   H2O + 5,10-Methenyltetrahydrofolate ⇌ 10-Formyltetrahydrofolate + H+  (cytosol)
   Genes: ADK96022_1 or ADK96737_1

4. Methylenetetrahydrofolate dehydrogenase (NADP), EC 1.5.1.5
   5,10-Methylenetetrahydrofolate + NADP+ ⇌ 5,10-Methenyltetrahydrofolate + NADPH  (cytosol)
   Genes: ADK96022_1

5. Tetrahydrofolate aminomethyltransferase, EC 2.1.2.10
   H2O + 5,10-Methenyltetrahydrofolate → 5-Formyltetrahydrofolate + H+  (cytosol)
   Genes: ADK96087_1

6. 5 formethyltetrahydrofolate cyclo ligase, EC 6.3.3.2
   5-Formyltetrahydrofolate + ATP → ADP + 5,10-Methenyltetrahydrofolate + Phosphate  (cytosol)
   Genes: ADK95647_1

7. 5-Formyltetrahydrofolate, EC 2.1.2.5
   5-Formyltetrahydrofolate + L-Glutamate + H+ → 5,6,7,8-Tetrahydrofolate + N-Formyl-L-glutamate  (cytosol)
   Genes: ADK96559_1

8. Formate-tetrahydrofolate ligase, EC 6.3.4.3
   ATP + Formate + 5,6,7,8-Tetrahydrofolate → 10-Formyltetrahydrofolate + ADP + Phosphate  (cytosol)
   Genes: ADK96022_1 or ADK96737_1

9. Formimidoyltransferase cyclodeaminase, EC 4.3.1.4
   L-Glutamate + 5forthf c ⇌ H+ + 5,6,7,8-Tetrahydrofolate + N-Formimidoyl-L-glutamate  (cytosol)
   Genes: ADK96559_1

10. Glycine Cleavage System, EC 2.1.2.10
   Glycine + NAD+ + 5,6,7,8-Tetrahydrofolate → CO2 + 5,10-Methylenetetrahydrofolate + NADH + Ammonium  (cytosol)
   Genes: ADK96620_1 and ADK96731_1 and ADK96938_1 and ADK97251_1 and ADK97448_1

11. 5 10 methylenetetrahydrofolatereductase  NADPH, EC 1.5.1.20
   2 H+ + 5,10-Methylenetetrahydrofolate + NADPH → 5-Methyltetrahydrofolate + NADP+  (cytosol)
   Genes: ADK96208_1

12. Glycolaldehyde dehydrogenase, EC 1.2.1.21
   Glycolaldehyde + H2O + NAD+ → Glycolate + 2 H+ + NADH  (cytosol)

13. 2-amino-4-hydroxy-6-hydroxymethyldihydropteridine diphosphokinase
   ATP + 2 Amino 4 hydroxy 6 hydroxymethyl 7 8 dihydropteridine → AMP + H+ + 2 Amino 4 hydroxy 6 hydroxymethyl 7 8 dihydropteridine diphosphate C7H8N5O8P2  (cytosol)
   Genes: ADK96097_1

14. Dihydropteroate synthase, EC 2.5.1.15
   4-Aminobenzoate + 2 Amino 4 hydroxy 6 hydroxymethyl 7 8 dihydropteridine diphosphate C7H8N5O8P2 → Dihydropteroate + Diphosphate  (cytosol)
   Genes: ADK96071_1

Genes: ADK97425_1, ADK96071_1, ADK95647_1, ADK96022_1, ADK96737_1, ADK96559_1, ADK96620_1, ADK96731_1, ADK96938_1, ADK97251_1, ADK97448_1, ADK96097_1, ADK96208_1, ADK96087_1